Cardiolipin Biosynthesis CL(a-13:0/a-21:0/i-21:0/i-24:0) (SMP0044898, PW045802)

Organism: Homo sapiens
Category: Disease

Summary
Cardiolipin (CL) is an important component of the inner mitochondrial membrane where it constitutes about 20% of the total lipid composition. It is essential for the optimal function of numerous enzymes that are involved in mitochondrial energy metabolism. (Wikipedia) Cardiolipin biosynthesis occurs mainly in the mitochondria, but there also exists an alternative synthesis route for CDP-diacylglycerol that takes place in the endoplasmic reticulum. This second route may supplement this pathway. All membrane-localized enzymes are coloured dark green in the image. First, dihydroxyacetone phosphate (or glycerone phosphate) from glycolysis is used by the cytosolic enzyme glycerol-3-phosphate dehydrogenase [NAD(+)] to synthesize sn-glycerol 3-phosphate. Second, the mitochondrial outer membrane enzyme glycerol-3-phosphate acyltransferase esterifies an acyl-group to the sn-1 position of sn-glycerol 3-phosphate to form 1-acyl-sn-glycerol 3-phosphate (lysophosphatidic acid or LPA). Third, the enzyme 1-acyl-sn-glycerol-3-phosphate acyltransferase converts LPA into phosphatidic acid (PA or 1,2-diacyl-sn-glycerol 3-phosphate) by esterifying an acyl-group to the sn-2 position of the glycerol backbone. PA is then transferred to the inner mitochondrial membrane to continue cardiolipin synthesis. Fourth, magnesium-dependent phosphatidate cytidylyltransferase catalyzes the conversion of PA into CDP-diacylglycerol. Fifth, CDP-diacylglycerol--glycerol-3-phosphate 3-phosphatidyltransferase synthesizes phosphatidylglycerophosphate (PGP). Sixth, phosphatidylglycerophosphatase and protein-tyrosine phosphatase dephosphorylates PGP to form phosphatidylglycerol (PG). Last, cardiolipin synthase catalyzes the synthesis of cardiolipin by transferring a phosphatidyl group from a second CDP-diacylglycerol to PG. It requires a divalent metal cation cofactor. Newly synthesized cardiolipins undergo remodeling, a process carried out by the enzyme tafazzin. A mutated tafazzin gene disrupts this post-synthetic remodeling and causes Barth syndrome (BTHS), an X-linked human disease (PMID: 16973164). BTHS patients seem to lack acyl specificity and consequently, many potential cardiolipin species can exist (PMID: 16226238).

Steps
1. NADH + Dihydroxyacetone phosphate + Hydrogen Ion => NAD + Glycerol 3-phosphate; enzyme: Glycerol-3-phosphate dehydrogenase [NAD(+)], cytoplasmic (GPD1)
2. Anteisotridecanoyl-CoA + Glycerol 3-phosphate => Coenzyme A + LPA(a-13:0/0:0); enzyme: Glycerol-3-phosphate acyltransferase 1, mitochondrial (GPAM)
3. Anteisoheneicosanoyl-CoA + LPA(a-13:0/0:0) => Coenzyme A + PA(a-13:0/a-21:0); enzyme: 1-acyl-sn-glycerol-3-phosphate acyltransferase epsilon (AGPAT5)
4. Cytidine triphosphate + PA(a-13:0/a-21:0) => CDP-DG(a-13:0/a-21:0) + Pyrophosphate; enzyme: Phosphatidate cytidylyltransferase 2 (CDS2); EC 2.7.7.41
5. CDP-DG(a-13:0/a-21:0) + Glycerol 3-phosphate => Cytidine monophosphate + PGP(a-13:0/a-21:0); enzyme: CDP-diacylglycerol--glycerol-3-phosphate 3-phosphatidyltransferase, mitochondrial (PGS1); EC 2.7.8.5
6. PGP(a-13:0/a-21:0) + Water => PG(a-13:0/a-21:0) + Phosphate; enzyme: Phosphatidylglycerophosphatase and protein-tyrosine phosphatase 1 (PTPMT1)
7. PG(a-13:0/a-21:0) + CDP-DG(i-21:0/i-24:0) => Cytidine monophosphate + CL(a-13:0/a-21:0/i-21:0/i-24:0); enzyme: Cardiolipin synthase (CRLS1)

Linked pathways
Glycolysis via Dihydroxyacetone phosphate

Proteins
Phosphatidate cytidylyltransferase 2 (CDS2, O95674); Cardiolipin synthase (CRLS1, Q9UJA2); CDP-diacylglycerol--glycerol-3-phosphate 3-phosphatidyltransferase, mitochondrial (PGS1, Q32NB8); Glycerol-3-phosphate acyltransferase 1, mitochondrial (GPAM, Q9HCL2); Glycerol-3-phosphate dehydrogenase [NAD(+)], cytoplasmic (GPD1, P21695); Phosphatidylglycerophosphatase and protein-tyrosine phosphatase 1 (PTPMT1, Q8WUK0); 1-acyl-sn-glycerol-3-phosphate acyltransferase epsilon (AGPAT5, Q9NUQ2)

Metabolites
Anteisoheneicosanoyl-CoA; Anteisotridecanoyl-CoA; CDP-DG(a-13:0/a-21:0); CDP-DG(i-21:0/i-24:0); CL(a-13:0/a-21:0/i-21:0/i-24:0); Coenzyme A; Cytidine monophosphate; Cytidine triphosphate; Dihydroxyacetone phosphate; Glycerol 3-phosphate; Hydrogen Ion; LPA(a-13:0/0:0); NAD; NADH; PA(a-13:0/a-21:0); PG(a-13:0/a-21:0); PGP(a-13:0/a-21:0); Phosphate; Pyrophosphate; Water

References
PMID 16678169, PMID 21173190, PMID 22409430, PMID 18238778, PMID 16460752, PMID 24549054, PMID 7772607, PMID 14702039, PMID 17974005